Cardiolipin Biosynthesis CL(22:5(7Z,10Z,13Z,16Z,19Z)/18:2(9Z,12Z)/18:2(9Z,12Z)/22:6(4Z,7Z,10Z,13Z,16Z,19Z)) (SMP0243486)

Organism: Homo sapiens
Category: Metabolite Pathway / Metabolic

Summary:
Cardiolipin (CL) is an important component of the inner mitochondrial membrane where it constitutes about 20% of the total lipid composition. It is essential for the optimal function of numerous enzymes that are involved in mitochondrial energy metabolism (Wikipedia). Cardiolipin biosynthesis occurs mainly in the mitochondria, but there also exists an alternative synthesis route for CDP-diacylglycerol that takes place in the endoplasmic reticulum. This second route may supplement this pathway. All membrane-localized enzymes are coloured dark green in the image. First, dihydroxyacetone phosphate (or glycerone phosphate) from glycolysis is used by the cytosolic enzyme glycerol-3-phosphate dehydrogenase [NAD(+)] to synthesize sn-glycerol 3-phosphate. Second, the mitochondrial outer membrane enzyme glycerol-3-phosphate acyltransferase esterifies an acyl-group to the sn-1 position of sn-glycerol 3-phosphate to form 1-acyl-sn-glycerol 3-phosphate (lysophosphatidic acid or LPA). Third, the enzyme 1-acyl-sn-glycerol-3-phosphate acyltransferase converts LPA into phosphatidic acid (PA or 1,2-diacyl-sn-glycerol 3-phosphate) by esterifying an acyl-group to the sn-2 position of the glycerol backbone. PA is then transferred to the inner mitochondrial membrane to continue cardiolipin synthesis. Fourth, magnesium-dependent phosphatidate cytidylyltransferase catalyzes the conversion of PA into CDP-diacylglycerol. Fifth, CDP-diacylglycerol--glycerol-3-phosphate 3-phosphatidyltransferase synthesizes phosphatidylglycerophosphate (PGP). Sixth, phosphatidylglycerophosphatase and protein-tyrosine phosphatase dephosphorylates PGP to form phosphatidylglycerol (PG). Last, cardiolipin synthase catalyzes the synthesis of cardiolipin by transferring a phosphatidyl group from a second CDP-diacylglycerol to PG. It requires a divalent metal cation cofactor.

Reactions among these elements:
1. Dihydroxyacetone phosphate + NADH => Glycerol 3-phosphate + NAD; catalysed by Glycerol-3-phosphate dehydrogenase [NAD(+)], cytoplasmic (GPD1)
2. Clupanodonoyl-CoA + Glycerol 3-phosphate => Coenzyme A + LysoPA(22:5(7Z,10Z,13Z,16Z,19Z)/0:0); catalysed by Glycerol-3-phosphate acyltransferase (GPAM)
3. LysoPA(22:5(7Z,10Z,13Z,16Z,19Z)/0:0) + Linoleoyl-CoA => PA(22:5(7Z,10Z,13Z,16Z,19Z)/18:2(9Z,12Z)) + Coenzyme A; catalysed by 1-Acyl-sn-glycerol-3-phosphate acyltransferase epsilon (AGPAT5)
4. Cytidine triphosphate + PA(22:5(7Z,10Z,13Z,16Z,19Z)/18:2(9Z,12Z)) => Pyrophosphate + CDP-DG(22:5(7Z,10Z,13Z,16Z,19Z)/18:2(9Z,12Z)); catalysed by Phosphatidate cytidylyltransferase 2 (CDS2)
5. CDP-DG(22:5(7Z,10Z,13Z,16Z,19Z)/18:2(9Z,12Z)) + Glycerol 3-phosphate => PGP(22:5(7Z,10Z,13Z,16Z,19Z)/18:2(9Z,12Z)) + Cytidine monophosphate; catalysed by CDP-diacylglycerol--glycerol-3-phosphate 3-phosphatidyltransferase, mitochondrial (PGS1)

Proteins:
Glycerol-3-phosphate dehydrogenase [NAD(+)], cytoplasmic (GPD1, P21695); 1-Acyl-sn-glycerol-3-phosphate acyltransferase epsilon (AGPAT5, Q9NUQ2); Phosphatidate cytidylyltransferase 2 (CDS2, O95674); CDP-diacylglycerol--glycerol-3-phosphate 3-phosphatidyltransferase, mitochondrial (PGS1, Q32NB8); Phosphatidylglycerophosphatase and protein-tyrosine phosphatase 1 (PTPMT1, Q8WUK0); Cardiolipin synthase (CRLS1, Q9UJA2); Glycerol-3-phosphate acyltransferase

Genes in the diagram:
GPAM

Metabolites:
CDP-DG(18:2(9Z,12Z)/22:6(4Z,7Z,10Z,13Z,16Z,19Z)); CDP-DG(22:5(7Z,10Z,13Z,16Z,19Z)/18:2(9Z,12Z)); Clupanodonoyl-CoA; Coenzyme A; Cytidine monophosphate; Cytidine triphosphate; Dihydroxyacetone phosphate; Glycerol 3-phosphate; Hydrogen Ion; Linoleoyl-CoA; LysoPA(22:5(7Z,10Z,13Z,16Z,19Z)/0:0); NAD; NADH; PA(22:5(7Z,10Z,13Z,16Z,19Z)/18:2(9Z,12Z)); PG(16:0/16:0); PGP(22:5(7Z,10Z,13Z,16Z,19Z)/18:2(9Z,12Z)); Phosphate; Pyrophosphate; Water

References:
PMID 16678169, PMID 21173190, PMID 22409430, PMID 16460752, PMID 24549054, PMID 7772607, PMID 14702039, PMID 17974005